Metabolic pathways - Seonamhaeicola sp. S2-3 (part 2 of 6)
KEGG pathway seon01100
Organism: Seonamhaeicola sp. S2-3 (Prokaryotes > Bacteria > Bacteroidota > Seonamhaeicola)
The steps and any description are KEGG's general ones. This genome's genes are matched to them by orthology.

## NAD biosynthesis, tryptophan => quinolinate => NAD (module M00912, complete in this genome)
(8) Nicotinate D-ribonucleotide <=> Deamino-NAD+. ATP + Nicotinate D-ribonucleotide <=> Diphosphate + Deamino-NAD+ (R03005, EC 2.7.7.18). Catalysed by nicotinate-nucleotide adenylyltransferase: BWZ22_06075.
(9) Deamino-NAD+ <=> NAD+. ATP + Deamino-NAD+ + Ammonia <=> AMP + Diphosphate + NAD+ (R00189, EC 6.3.1.5). Catalysed by NAD+ synthase: BWZ22_03315.

## Threonine biosynthesis, aspartate => homoserine => threonine (module M00018, complete in this genome)
(1) L-Aspartate <=> 4-Phospho-L-aspartate. Reaction R00480 (BWZ22_05375, BWZ22_05880, BWZ22_09390, BWZ22_14185), as in step 1 of module M00527.
(2) 4-Phospho-L-aspartate <=> L-Aspartate 4-semialdehyde. Reaction R02291 (BWZ22_06540), as in step 2 of module M00527.
(3) L-Aspartate 4-semialdehyde <=> L-Homoserine. L-Homoserine + NAD+ <=> L-Aspartate 4-semialdehyde + NADH + H+ (R01773, EC 1.1.1.3). Catalysed by bifunctional aspartokinase / homoserine dehydrogenase 1: BWZ22_09390, BWZ22_14185. Alternatively: L-Homoserine + NADP+ <=> L-Aspartate 4-semialdehyde + NADPH + H+ (R01775, EC 1.1.1.3). Catalysed by bifunctional aspartokinase / homoserine dehydrogenase 1: BWZ22_09390, BWZ22_14185.
(4) L-Homoserine <=> O-Phospho-L-homoserine. ATP + L-Homoserine <=> ADP + O-Phospho-L-homoserine (R01771, EC 2.7.1.39). Catalysed by homoserine kinase: BWZ22_14180.
(5) O-Phospho-L-homoserine <=> L-Threonine. O-Phospho-L-homoserine + H2O <=> L-Threonine + Orthophosphate (R01466, EC 4.2.3.1). Catalysed by threonine synthase: BWZ22_14175.

## Lycopene biosynthesis, geranylgeranyl-PP => lycopene (module M00097, complete in this genome)
(1) Geranylgeranyl diphosphate <=> Prephytoene diphosphate. 2 Geranylgeranyl diphosphate <=> Diphosphate + Prephytoene diphosphate (R02065, EC 2.5.1.32). Catalysed by 15-cis-phytoene synthase: BWZ22_12355.
(2) Prephytoene diphosphate <=> 15-cis-Phytoene. Prephytoene diphosphate <=> Diphosphate + 15-cis-Phytoene (R04218, EC 2.5.1.32). Catalysed by 15-cis-phytoene synthase: BWZ22_12355.
(3) 15-cis-Phytoene <=> 15,9'-dicis-Phytofluene. Reaction R09653. No gene is listed for this step.
(4) 15,9'-dicis-Phytofluene <=> 9,15,9'-tricis-zeta-Carotene. Reaction R09654. No gene is listed for this step.
(5) 9,15,9'-tricis-zeta-Carotene <=> 9,9'-dicis-zeta-Carotene. Reaction R09655. No gene is listed for this step.
(6) 9,9'-dicis-zeta-Carotene <=> 7,9,9'-tricis-Neurosporene. Reaction R09656. No gene is listed for this step.
(7) 7,9,9'-tricis-Neurosporene <=> 7,9,7',9'-tetracis-Lycopene. Reaction R09658. No gene is listed for this step.
(8) 7,9,7',9'-tetracis-Lycopene <=> Lycopene. Reaction R07512. No gene is listed for this step.
(9) From the product of step 2: 15-cis-Phytoene <=> all-trans-Phytofluene. 15-cis-Phytoene + Acceptor <=> all-trans-Phytofluene + Reduced acceptor (R09692, EC 1.3.99.28, 1.3.99.29, 1.3.99.31). Catalysed by phytoene desaturase: BWZ22_12360.
(10) all-trans-Phytofluene <=> all-trans-zeta-Carotene. all-trans-Phytofluene + Acceptor <=> all-trans-zeta-Carotene + Reduced acceptor (R04787, EC 1.3.99.28, 1.3.99.29, 1.3.99.31). Catalysed by phytoene desaturase: BWZ22_12360.
(11) all-trans-zeta-Carotene <=> all-trans-Neurosporene. all-trans-zeta-Carotene + Reduced acceptor + Oxygen <=> all-trans-Neurosporene + 2 H2O + Acceptor (R04798, EC 1.3.99.26, 1.3.99.28, 1.3.99.31). Catalysed by phytoene desaturase: BWZ22_12360.
(12) all-trans-Neurosporene <=> Lycopene. all-trans-Neurosporene + Reduced acceptor + Oxygen <=> Lycopene + Acceptor + 2 H2O (R04800, EC 1.3.99.26, 1.3.99.31). Catalysed by phytoene desaturase: BWZ22_12360.

## Tryptophan biosynthesis, chorismate => tryptophan (module M00023, complete in this genome)
(1) Chorismate <=> Anthranilate. Chorismate + Ammonia <=> Anthranilate + Pyruvate + H2O (R00985, EC 4.1.3.27). Catalysed by anthranilate synthase component I: BWZ22_02190; anthranilate synthase component II: BWZ22_02195. Alternatively: Chorismate + L-Glutamine <=> Anthranilate + Pyruvate + L-Glutamate (R00986, EC 4.1.3.27). Catalysed by anthranilate synthase component I: BWZ22_02190; anthranilate synthase component II: BWZ22_02195.
(2) Anthranilate <=> N-(5-Phospho-D-ribosyl)anthranilate. N-(5-Phospho-D-ribosyl)anthranilate + Diphosphate <=> Anthranilate + 5-Phospho-alpha-D-ribose 1-diphosphate (R01073, EC 2.4.2.18). Catalysed by anthranilate phosphoribosyltransferase: BWZ22_02200.
(3) N-(5-Phospho-D-ribosyl)anthranilate <=> 1-(2-Carboxyphenylamino)-1-deoxy-D-ribulose 5-phosphate. Reaction R03509. No gene is listed for this step.
(4) 1-(2-Carboxyphenylamino)-1-deoxy-D-ribulose 5-phosphate <=> Indoleglycerol phosphate. 1-(2-Carboxyphenylamino)-1-deoxy-D-ribulose 5-phosphate <=> Indoleglycerol phosphate + CO2 + H2O (R03508, EC 4.1.1.48). Catalysed by indole-3-glycerol phosphate synthase: BWZ22_02205.
(5) Indoleglycerol phosphate <=> L-Tryptophan. L-Serine + Indoleglycerol phosphate <=> L-Tryptophan + D-Glyceraldehyde 3-phosphate + H2O (R02722, EC 4.2.1.20). Catalysed by tryptophan synthase alpha chain: BWZ22_02215; tryptophan synthase beta chain: BWZ22_02210.

## Guanine ribonucleotide biosynthesis, IMP => GDP,GTP (module M00050, complete in this genome)
(1) IMP <=> Xanthosine 5'-phosphate. IMP + NAD+ + H2O <=> Xanthosine 5'-phosphate + NADH + H+ (R01130, EC 1.1.1.205). Catalysed by IMP dehydrogenase: BWZ22_11805.
(2) Xanthosine 5'-phosphate <=> GMP. ATP + Xanthosine 5'-phosphate + Ammonia <=> AMP + Diphosphate + GMP (R01230, EC 6.3.5.2). Catalysed by GMP synthase (glutamine-hydrolysing): BWZ22_00370. Alternatively: ATP + Xanthosine 5'-phosphate + L-Glutamine + H2O <=> AMP + Diphosphate + GMP + L-Glutamate (R01231, EC 6.3.5.2). Catalysed by GMP synthase (glutamine-hydrolysing): BWZ22_00370.
(3) GMP <=> GDP. ATP + GMP <=> ADP + GDP (R00332, EC 2.7.4.8). Catalysed by guanylate kinase: BWZ22_06070.
(4) GDP <=> GTP. ATP + GDP <=> ADP + GTP (R00330, EC 2.7.4.6). Catalysed by nucleoside-diphosphate kinase: BWZ22_04365.

## Pyrimidine ribonucleotide biosynthesis, UMP => UDP/UTP,CDP/CTP (module M00052, complete in this genome)
(1) UMP <=> UDP. ATP + UMP <=> ADP + UDP (R00158, EC 2.7.4.22). Catalysed by uridylate kinase: BWZ22_08100.
(2) UDP <=> UTP. ATP + UDP <=> ADP + UTP (R00156, EC 2.7.4.6). Catalysed by nucleoside-diphosphate kinase: BWZ22_04365.
(3) UTP <=> CTP. ATP + UTP + Ammonia <=> ADP + Orthophosphate + CTP (R00571, EC 6.3.4.2). Catalysed by CTP synthase: BWZ22_00255. Alternatively: ATP + UTP + L-Glutamine + H2O <=> ADP + Orthophosphate + CTP + L-Glutamate (R00573, EC 6.3.4.2). Catalysed by CTP synthase: BWZ22_00255.
(4) CTP <=> CDP. ATP + CDP <=> ADP + CTP (R00570, EC 2.7.4.6). Catalysed by nucleoside-diphosphate kinase: BWZ22_04365.

## NAD biosynthesis, aspartate => quinolinate => NAD (module M00115, complete in this genome)
(1) L-Aspartate <=> Iminoaspartate. L-Aspartate + Oxygen <=> Iminoaspartate + Hydrogen peroxide (R00481, EC 1.4.3.16). Catalysed by L-aspartate oxidase: BWZ22_05740.
(2) Iminoaspartate <=> Quinolinate. Quinolinate + 2 H2O + Orthophosphate <=> Iminoaspartate + Glycerone phosphate (R04292, EC 2.5.1.72). Catalysed by quinolinate synthase: BWZ22_05745.
(3) Quinolinate <=> Nicotinate D-ribonucleotide. Reaction R03348 (BWZ22_13010), as in step 7 of module M00912.
(4) Nicotinate D-ribonucleotide <=> Deamino-NAD+. Reaction R03005 (BWZ22_06075), as in step 8 of module M00912.
(5) Deamino-NAD+ <=> NAD+. Reaction R00189 (BWZ22_03315), as in step 9 of module M00912.

## Pentose phosphate pathway, non-oxidative phase, fructose-6P => ribose-5P (module M00007, complete in this genome)
(1) D-Fructose 6-phosphate + D-Glyceraldehyde 3-phosphate <=> D-Erythrose 4-phosphate + D-Xylulose 5-phosphate (R01067, EC 2.2.1.1). Catalysed by transketolase: BWZ22_09215.
(2) D-Erythrose 4-phosphate + D-Fructose 6-phosphate <=> Sedoheptulose 7-phosphate + D-Glyceraldehyde 3-phosphate. Sedoheptulose 7-phosphate + D-Glyceraldehyde 3-phosphate <=> D-Erythrose 4-phosphate + D-Fructose 6-phosphate (R08575, EC 2.2.1.2). Catalysed by transaldolase: BWZ22_09220.
(3) Sedoheptulose 7-phosphate + D-Glyceraldehyde 3-phosphate <=> D-Ribose 5-phosphate + D-Xylulose 5-phosphate (R01641, EC 2.2.1.1). Catalysed by transketolase: BWZ22_09215.
(4) D-Xylulose 5-phosphate <=> D-Ribulose 5-phosphate. D-Ribulose 5-phosphate <=> D-Xylulose 5-phosphate (R01529, EC 5.1.3.1). Catalysed by ribulose-phosphate 3-epimerase: BWZ22_11855.
(5) D-Ribulose 5-phosphate <=> D-Ribose 5-phosphate. D-Ribose 5-phosphate <=> D-Ribulose 5-phosphate (R01056, EC 5.3.1.6). Catalysed by ribose 5-phosphate isomerase B: BWZ22_06780.

## Coenzyme A biosynthesis, pantothenate => CoA (module M00120, complete in this genome)
(1) Pantothenate <=> D-4'-Phosphopantothenate. ATP + Pantothenate <=> ADP + D-4'-Phosphopantothenate (R03018, EC 2.7.1.33). Catalysed by type III pantothenate kinase: BWZ22_02795.
(2) D-4'-Phosphopantothenate <=> (R)-4'-Phosphopantothenoyl-L-cysteine. CTP + D-4'-Phosphopantothenate + L-Cysteine <=> CMP + Diphosphate + (R)-4'-Phosphopantothenoyl-L-cysteine (R04231, EC 6.3.2.5). Catalysed by phosphopantothenoylcysteine decarboxylase / phosphopantothenate---cysteine ligase: BWZ22_00040.
(3) (R)-4'-Phosphopantothenoyl-L-cysteine <=> Pantetheine 4'-phosphate. (R)-4'-Phosphopantothenoyl-L-cysteine <=> Pantetheine 4'-phosphate + CO2 (R03269, EC 4.1.1.36). Catalysed by phosphopantothenoylcysteine decarboxylase / phosphopantothenate---cysteine ligase: BWZ22_00040.
(4) Pantetheine 4'-phosphate <=> Dephospho-CoA. ATP + Pantetheine 4'-phosphate <=> Diphosphate + Dephospho-CoA (R03035, EC 2.7.7.3). Catalysed by pantetheine-phosphate adenylyltransferase: BWZ22_01270.
(5) Dephospho-CoA <=> CoA. ATP + Dephospho-CoA <=> ADP + CoA (R00130, EC 2.7.1.24). Catalysed by dephospho-CoA kinase: BWZ22_12895.

## Galacturonate degradation, bacteria, galacturonate => pyruvate + glyceraldehyde-3P (module M00631, complete in this genome)
(1) D-Galacturonate <=> D-Tagaturonate (R01983, EC 5.3.1.12). Catalysed by glucuronate isomerase: BWZ22_06425, BWZ22_10010, BWZ22_10380.
(2) D-Tagaturonate <=> D-Altronate. D-Altronate + NAD+ <=> D-Tagaturonate + NADH + H+ (R02555, EC 1.1.1.58). Catalysed by tagaturonate reductase: BWZ22_10005.
(3) D-Altronate <=> 2-Dehydro-3-deoxy-D-gluconate. D-Altronate <=> 2-Dehydro-3-deoxy-D-gluconate + H2O (R01540, EC 4.2.1.7). Catalysed by altronate hydrolase: BWZ22_10000; altronate dehydratase large subunit: BWZ22_10370.
(4) 2-Dehydro-3-deoxy-D-gluconate <=> 2-Dehydro-3-deoxy-6-phospho-D-gluconate. ATP + 2-Dehydro-3-deoxy-D-gluconate <=> ADP + 2-Dehydro-3-deoxy-6-phospho-D-gluconate (R01541, EC 2.7.1.45). Catalysed by 2-dehydro-3-deoxygluconokinase: BWZ22_02950, BWZ22_10775, BWZ22_10805.
(5) 2-Dehydro-3-deoxy-6-phospho-D-gluconate <=> Pyruvate + D-Glyceraldehyde 3-phosphate. 2-Dehydro-3-deoxy-6-phospho-D-gluconate <=> D-Glyceraldehyde 3-phosphate + Pyruvate (R05605, EC 4.1.2.14). Catalysed by 2-dehydro-3-deoxyphosphogluconate aldolase / (4S)-4-hydroxy-2-oxoglutarate aldolase: BWZ22_02945.

## Methionine degradation (module M00035, complete in this genome)
(1) L-Methionine <=> S-Adenosyl-L-methionine. Orthophosphate + Diphosphate + S-Adenosyl-L-methionine <=> ATP + L-Methionine + H2O (R00177, EC 2.5.1.6). Catalysed by S-adenosylmethionine synthetase: BWZ22_08935.
(2) S-Adenosyl-L-methionine <=> S-Adenosyl-L-homocysteine. S-Adenosyl-L-methionine + DNA cytosine <=> S-Adenosyl-L-homocysteine + 5-Methylcytosine in DNA (R04858, EC 2.1.1.37). Catalysed by DNA (cytosine-5)-methyltransferase 1: BWZ22_01055, BWZ22_08135, BWZ22_08200, BWZ22_08805, BWZ22_13380, BWZ22_15360.
(3) S-Adenosyl-L-homocysteine <=> L-Homocysteine. S-Adenosyl-L-homocysteine + H2O <=> Adenosine + L-Homocysteine (R00192, EC 3.13.2.1). Catalysed by adenosylhomocysteinase: BWZ22_05240.
(4) L-Serine + L-Homocysteine <=> L-Cystathionine. L-Serine + L-Homocysteine <=> L-Cystathionine + H2O (R01290, EC 4.2.1.22). Catalysed by cystathionine beta-synthase: BWZ22_14975.

## Adenine ribonucleotide biosynthesis, IMP => ADP,ATP (module M00049, complete in this genome)
(1) IMP <=> N6-(1,2-Dicarboxyethyl)-AMP. GTP + IMP + L-Aspartate <=> GDP + Orthophosphate + N6-(1,2-Dicarboxyethyl)-AMP (R01135, EC 6.3.4.4). Catalysed by adenylosuccinate synthase: BWZ22_12970.
(2) N6-(1,2-Dicarboxyethyl)-AMP <=> AMP. N6-(1,2-Dicarboxyethyl)-AMP <=> Fumarate + AMP (R01083, EC 4.3.2.2). Catalysed by adenylosuccinate lyase: BWZ22_11250.
(3) AMP <=> ADP. ATP + AMP <=> 2 ADP (R00127, EC 2.7.4.3). Catalysed by adenylate kinase: BWZ22_03715.
(4) ADP <=> ATP. ATP + NDP <=> ADP + Nucleoside triphosphate (R00331, EC 2.7.4.6). Catalysed by nucleoside-diphosphate kinase: BWZ22_04365.

## CMP-KDO biosynthesis, ribulose-5P => CMP-KDO (module M00063, complete in this genome)
(1) D-Ribulose 5-phosphate <=> D-Arabinose 5-phosphate. D-Arabinose 5-phosphate <=> D-Ribulose 5-phosphate (R01530, EC 5.3.1.13). Catalysed by arabinose-5-phosphate isomerase: BWZ22_01395.
(2) D-Arabinose 5-phosphate <=> 3-Deoxy-D-manno-octulosonate 8-phosphate. 3-Deoxy-D-manno-octulosonate 8-phosphate + Orthophosphate <=> Phosphoenolpyruvate + D-Arabinose 5-phosphate + H2O (R03254, EC 2.5.1.55). Catalysed by 2-dehydro-3-deoxyphosphooctonate aldolase (KDO 8-P synthase): BWZ22_02135.
(3) 3-Deoxy-D-manno-octulosonate 8-phosphate <=> 3-Deoxy-D-manno-octulosonate. 3-Deoxy-D-manno-octulosonate 8-phosphate + H2O <=> 3-Deoxy-D-manno-octulosonate + Orthophosphate (R03350, EC 3.1.3.45). Catalysed by 3-deoxy-D-manno-octulosonate 8-phosphate phosphatase (KDO 8-P phosphatase): BWZ22_16130.
(4) 3-Deoxy-D-manno-octulosonate <=> CMP-3-deoxy-D-manno-octulosonate. CTP + 3-Deoxy-D-manno-octulosonate <=> Diphosphate + CMP-3-deoxy-D-manno-octulosonate (R03351, EC 2.7.7.38). Catalysed by 3-deoxy-manno-octulosonate cytidylyltransferase (CMP-KDO synthetase): BWZ22_14115.

## Histidine degradation, histidine => N-formiminoglutamate => glutamate (module M00045, complete in this genome)
(1) L-Histidine <=> Urocanate. L-Histidine <=> Urocanate + Ammonia (R01168, EC 4.3.1.3). Catalysed by histidine ammonia-lyase: BWZ22_08815.
(2) Urocanate <=> 4-Imidazolone-5-propanoate. 4-Imidazolone-5-propanoate <=> Urocanate + H2O (R02914, EC 4.2.1.49). Catalysed by urocanate hydratase: BWZ22_08820.
(3) 4-Imidazolone-5-propanoate <=> N-Formimino-L-glutamate. 4-Imidazolone-5-propanoate + H2O <=> N-Formimino-L-glutamate (R02288, EC 3.5.2.7). Catalysed by imidazolonepropionase: BWZ22_08825.
(4) N-Formimino-L-glutamate <=> N-Formyl-L-glutamate. Reaction R02286. No gene is listed for this step.
(5) N-Formyl-L-glutamate <=> L-Glutamate. Reaction R00525. No gene is listed for this step.
  Alternative to steps 4-5: N-Formimino-L-glutamate <=> L-Glutamate. N-Formimino-L-glutamate + H2O <=> L-Glutamate + Formamide (R02285, EC 3.5.3.8). Catalysed by formiminoglutamase: BWZ22_03185, BWZ22_15040.

## Isoleucine biosynthesis, pyruvate => 2-oxobutanoate (module M00535, complete in this genome)
(1) Pyruvate <=> (R)-2-Methylmalate. Acetyl-CoA + Pyruvate + H2O <=> (R)-2-Methylmalate + CoA (R07399, EC 2.3.3.21). Catalysed by (R)-citramalate synthase: BWZ22_14475.
(2) (R)-2-Methylmalate <=> 2-Methylmaleate. (R)-2-Methylmalate <=> 2-Methylmaleate + H2O (R03896, EC 4.2.1.35). Catalysed by 3-isopropylmalate/(R)-2-methylmalate dehydratase large subunit: BWZ22_14485; 3-isopropylmalate/(R)-2-methylmalate dehydratase small subunit: BWZ22_14480.
(3) 2-Methylmaleate <=> D-erythro-3-Methylmalate. 2-Methylmaleate + H2O <=> D-erythro-3-Methylmalate (R03898, EC 4.2.1.35). Catalysed by 3-isopropylmalate/(R)-2-methylmalate dehydratase large subunit: BWZ22_14485; 3-isopropylmalate/(R)-2-methylmalate dehydratase small subunit: BWZ22_14480.
(4) D-erythro-3-Methylmalate <=> 2-Oxobutanoate. 2-Oxobutanoate + CO2 + NADH + H+ <=> D-erythro-3-Methylmalate + NAD+ (R00994, EC 1.1.1.85). Catalysed by 3-isopropylmalate dehydrogenase: BWZ22_09370, BWZ22_14470.

## Glycine cleavage system (module M00621, complete in this genome)
(1) Glycine + Lipoylprotein <=> [Protein]-S8-aminomethyldihydrolipoyllysine + CO2 (R03425, EC 1.4.4.2). Catalysed by glycine cleavage system P protein (glycine dehydrogenase): BWZ22_03750.
(2) [Protein]-S8-aminomethyldihydrolipoyllysine + Tetrahydrofolate <=> Dihydrolipoylprotein + 5,10-Methylenetetrahydrofolate + Ammonia (R04125, EC 2.1.2.10). Catalysed by glycine cleavage system T protein (aminomethyltransferase): BWZ22_14160.
(3) Dihydrolipoylprotein <=> Lipoylprotein. Dihydrolipoylprotein + NAD+ <=> Lipoylprotein + NADH + H+ (R03815, EC 1.8.1.4). Catalysed by dihydrolipoyl dehydrogenase: BWZ22_12190, BWZ22_12555.
(4) From the substrate of step 2: Glycine + Tetrahydrofolate <=> Ammonia + 5,10-Methylenetetrahydrofolate. Glycine + Tetrahydrofolate + NAD+ <=> 5,10-Methylenetetrahydrofolate + Ammonia + CO2 + NADH + H+ (R01221, EC 1.4.1.27). Catalysed by glycine cleavage system P protein (glycine dehydrogenase): BWZ22_03750; dihydrolipoyl dehydrogenase: BWZ22_12190, BWZ22_12555; glycine cleavage system T protein (aminomethyltransferase): BWZ22_14160; glycine cleavage system H protein: BWZ22_08345.

## Galactose degradation, Leloir pathway, galactose => alpha-D-glucose-1P (module M00632, complete in this genome)
(1) D-Galactose <=> alpha-D-Galactose (R10619, EC 5.1.3.3). Catalysed by aldose 1-epimerase: BWZ22_02600.
(2) alpha-D-Galactose <=> alpha-D-Galactose 1-phosphate. ATP + alpha-D-Galactose <=> ADP + alpha-D-Galactose 1-phosphate (R01092, EC 2.7.1.6). Catalysed by galactokinase: BWZ22_02605.
(3) alpha-D-Galactose 1-phosphate + UDP-glucose <=> UDP-alpha-D-galactose + D-Glucose 1-phosphate. UDP-glucose + alpha-D-Galactose 1-phosphate <=> D-Glucose 1-phosphate + UDP-alpha-D-galactose (R00955, EC 2.7.7.12). Catalysed by UDPglucose--hexose-1-phosphate uridylyltransferase: BWZ22_02610.
(4) UDP-alpha-D-galactose <=> UDP-glucose. UDP-glucose <=> UDP-alpha-D-galactose (R00291, EC 5.1.3.2). Catalysed by UDP-glucose 4-epimerase: BWZ22_08705.

## Leucine biosynthesis, 2-oxoisovalerate => 2-oxoisocaproate (module M00432, complete in this genome)
(1) 3-Methyl-2-oxobutanoic acid + Acetyl-CoA <=> alpha-Isopropylmalate. alpha-Isopropylmalate + CoA <=> Acetyl-CoA + 3-Methyl-2-oxobutanoic acid + H2O (R01213, EC 2.3.3.13). Catalysed by 2-isopropylmalate synthase: BWZ22_09375.
(2) alpha-Isopropylmalate => (2R,3S)-3-Isopropylmalate. alpha-Isopropylmalate <=> 2-Isopropylmaleate + H2O (R03968, EC 4.2.1.33). Catalysed by 3-isopropylmalate/(R)-2-methylmalate dehydratase large subunit: BWZ22_14485; 3-isopropylmalate/(R)-2-methylmalate dehydratase small subunit: BWZ22_14480. Then: (2R,3S)-3-Isopropylmalate <=> 2-Isopropylmaleate + H2O (R04001, EC 4.2.1.33). Catalysed by 3-isopropylmalate/(R)-2-methylmalate dehydratase large subunit: BWZ22_14485; 3-isopropylmalate/(R)-2-methylmalate dehydratase small subunit: BWZ22_14480.
(3) (2R,3S)-3-Isopropylmalate <=> 4-Methyl-2-oxopentanoate. (2R,3S)-3-Isopropylmalate + NAD+ <=> (2S)-2-Isopropyl-3-oxosuccinate + NADH + H+ (R04426, EC 1.1.1.85). Catalysed by 3-isopropylmalate dehydrogenase: BWZ22_09370, BWZ22_14470. Then: 4-Methyl-2-oxopentanoate + CO2 <=> (2S)-2-Isopropyl-3-oxosuccinate (R01652). Non-enzymatic.

## Fatty acid biosynthesis, initiation (module M00082, complete in this genome)
(1) Acetyl-CoA <=> Malonyl-CoA. ATP + Acetyl-CoA + HCO3- <=> ADP + Orthophosphate + Malonyl-CoA (R00742, EC 6.4.1.2). Catalysed by acetyl-CoA carboxylase, biotin carboxylase subunit: BWZ22_06580; acetyl-CoA carboxylase carboxyl transferase subunit alpha: BWZ22_00705; acetyl-CoA carboxylase carboxyl transferase subunit beta: BWZ22_11890; acetyl-CoA carboxylase biotin carboxyl carrier protein: BWZ22_06585.
(2) Malonyl-CoA <=> Malonyl-[acyl-carrier protein]. Malonyl-CoA + Acyl-carrier protein <=> CoA + Malonyl-[acyl-carrier protein] (R01626, EC 2.3.1.39). Catalysed by [acyl-carrier-protein] S-malonyltransferase: BWZ22_08715.
(3) From the substrate of step 1: Acetyl-CoA <=> Acetyl-[acyl-carrier protein]. Reaction R01624. No gene is listed for this step.
(4) Acetyl-[acyl-carrier protein] + Malonyl-[acyl-carrier protein] <=> Acetoacetyl-[acp]. Reaction R04355 (BWZ22_06360), as in step 1 of module M00083.
  Alternative to steps 3-4: Acetyl-CoA + Malonyl-[acyl-carrier protein] <=> Acetoacetyl-[acp]. Acetyl-CoA + Malonyl-[acyl-carrier protein] <=> Acetoacetyl-[acp] + CoA + CO2 (R10707, EC 2.3.1.180). Catalysed by 3-oxoacyl-[acyl-carrier-protein] synthase III: BWZ22_01760, BWZ22_03755, BWZ22_06590.

## Pyruvate oxidation, pyruvate => acetyl-CoA (module M00307, complete in this genome)
(1) Pyruvate + Thiamin diphosphate => 2-(alpha-Hydroxyethyl)thiamine diphosphate. Pyruvate + Thiamin diphosphate <=> 2-(alpha-Hydroxyethyl)thiamine diphosphate + CO2 (R00014, EC 1.2.4.1, 2.2.1.6). Catalysed by pyruvate dehydrogenase E1 component subunit alpha: BWZ22_04490; pyruvate dehydrogenase E1 component subunit beta: BWZ22_08790; acetolactate synthase I/II/III large subunit: BWZ22_08945; acetolactate synthase I/III small subunit: BWZ22_08950.
(2) 2-(alpha-Hydroxyethyl)thiamine diphosphate + Enzyme N6-(lipoyl)lysine <=> [Dihydrolipoyllysine-residue acetyltransferase] S-acetyldihydrolipoyllysine + Thiamin diphosphate (R03270, EC 1.2.4.1). Catalysed by pyruvate dehydrogenase E1 component subunit alpha: BWZ22_04490; pyruvate dehydrogenase E1 component subunit beta: BWZ22_08790.
(3) [Dihydrolipoyllysine-residue acetyltransferase] S-acetyldihydrolipoyllysine => Acetyl-CoA + Enzyme N6-(dihydrolipoyl)lysine. Acetyl-CoA + Enzyme N6-(dihydrolipoyl)lysine <=> CoA + [Dihydrolipoyllysine-residue acetyltransferase] S-acetyldihydrolipoyllysine (R02569, EC 2.3.1.12). Catalysed by pyruvate dehydrogenase E2 component (dihydrolipoyllysine-residue acetyltransferase): BWZ22_04485.
  Alternative to steps 1-3: Pyruvate <=> Acetyl-CoA. Pyruvate + CoA + NAD+ <=> Acetyl-CoA + CO2 + NADH + H+ (R00209, EC 1.2.1.104). Catalysed by pyruvate dehydrogenase E1 component subunit alpha: BWZ22_04490; pyruvate dehydrogenase E1 component subunit beta: BWZ22_08790; dihydrolipoyl dehydrogenase: BWZ22_12190, BWZ22_12555; pyruvate dehydrogenase E2 component (dihydrolipoyllysine-residue acetyltransferase): BWZ22_04485. Alternatively: 2 Reduced ferredoxin + Acetyl-CoA + CO2 + 2 H+ <=> 2 Oxidized ferredoxin + Pyruvate + CoA (R01196, EC 1.2.7.1). Catalysed by pyruvate-ferredoxin/flavodoxin oxidoreductase: BWZ22_06000. Alternatively: Pyruvate + CoA + Oxidized flavodoxin <=> Acetyl-CoA + CO2 + Reduced flavodoxin (R10866, EC 1.2.8.1). Catalysed by pyruvate-ferredoxin/flavodoxin oxidoreductase: BWZ22_06000.
(4) Enzyme N6-(dihydrolipoyl)lysine <=> Enzyme N6-(lipoyl)lysine. Reaction R07618 (BWZ22_12190, BWZ22_12555), as in step 6 of module M00009.

## dTDP-L-Rha biosynthesis, Glc-1P => dTDP-L-Rha (module M00793, complete in this genome)
(1) D-Glucose 1-phosphate <=> dTDP-glucose. dTTP + D-Glucose 1-phosphate <=> Diphosphate + dTDP-glucose (R02328, EC 2.7.7.24). Catalysed by glucose-1-phosphate thymidylyltransferase: BWZ22_06950, BWZ22_07155.
(2) dTDP-glucose <=> dTDP-4-oxo-6-deoxy-D-glucose. dTDP-glucose <=> dTDP-4-oxo-6-deoxy-D-glucose + H2O (R06513, EC 4.2.1.46). Catalysed by dTDP-glucose 4,6-dehydratase: BWZ22_06945, BWZ22_07020.
(3) dTDP-4-oxo-6-deoxy-D-glucose <=> dTDP-4-dehydro-beta-L-rhamnose (R06514, EC 5.1.3.13). Catalysed by dTDP-4-dehydrorhamnose 3,5-epimerase: BWZ22_06955.
(4) dTDP-4-dehydro-beta-L-rhamnose <=> dTDP-L-rhamnose. dTDP-L-rhamnose + NADP+ <=> dTDP-4-dehydro-beta-L-rhamnose + NADPH + H+ (R02777, EC 1.1.1.133). Catalysed by dTDP-4-dehydrorhamnose reductase: BWZ22_06960.

## Lipoic acid biosynthesis, plants and bacteria, octanoyl-ACP => dihydrolipoyl-E2/H (module M00881, complete in this genome)
(1) Octanoyl-[acp] <=> [Lipoyl-carrier protein E2]-N6-octanoyl-L-lysine. Octanoyl-[acp] + Lipoyl-carrier protein E2 <=> [Lipoyl-carrier protein E2]-N6-octanoyl-L-lysine + Acyl-carrier protein (R12427, EC 2.3.1.181). Catalysed by lipoyl(octanoyl) transferase: BWZ22_09590.
(2) [Lipoyl-carrier protein E2]-N6-octanoyl-L-lysine <=> Enzyme N6-(dihydrolipoyl)lysine. [Lipoyl-carrier protein E2]-N6-octanoyl-L-lysine + [Fe-S] cluster scaffold protein carrying a [4Fe-4S]2+ cluster + 2 S-Adenosyl-L-methionine + 2 Reduced [2Fe-2S] ferredoxin + 8 H+ <=> Enzyme N6-(dihydrolipoyl)lysine + [Fe-S] cluster scaffold protein + 2 Hydrogen sulfide + 4 Fe2+ + 2 L-Methionine + 2 5'-Deoxyadenosine + 2 Oxidized [2Fe-2S] ferredoxin (R12423, EC 2.8.1.8). Catalysed by lipoyl synthase: BWZ22_12000.
(3) From the substrate of step 1: Octanoyl-[acp] <=> [Glycine cleavage system H]-N6-octanoyl-L-lysine. Octanoyl-[acp] + Glycine cleavage system H <=> [Glycine cleavage system H]-N6-octanoyl-L-lysine + Acyl-carrier protein (R12428, EC 2.3.1.181). Catalysed by lipoyl(octanoyl) transferase: BWZ22_09590.
(4) [Glycine cleavage system H]-N6-octanoyl-L-lysine <=> Dihydrolipoylprotein. [Glycine cleavage system H]-N6-octanoyl-L-lysine + [Fe-S] cluster scaffold protein carrying a [4Fe-4S]2+ cluster + 2 S-Adenosyl-L-methionine + 2 Reduced [2Fe-2S] ferredoxin + 8 H+ <=> Dihydrolipoylprotein + [Fe-S] cluster scaffold protein + 2 Hydrogen sulfide + 4 Fe2+ + 2 L-Methionine + 2 5'-Deoxyadenosine + 2 Oxidized [2Fe-2S] ferredoxin (R12424, EC 2.8.1.8). Catalysed by lipoyl synthase: BWZ22_12000.

## Proline metabolism (module M00972, complete in this genome)
(1) L-Ornithine <=> L-Glutamate 5-semialdehyde. L-Ornithine + 2-Oxoglutarate <=> L-Glutamate 5-semialdehyde + L-Glutamate (R00667, EC 2.6.1.13). Catalysed by ornithine--oxo-acid transaminase: BWZ22_12460.
(2) L-Glutamate 5-semialdehyde <=> (S)-1-Pyrroline-5-carboxylate. L-Glutamate 5-semialdehyde <=> (S)-1-Pyrroline-5-carboxylate + H2O (R03314). Non-enzymatic.
(3) (S)-1-Pyrroline-5-carboxylate <=> L-Proline. L-Proline + NAD+ <=> (S)-1-Pyrroline-5-carboxylate + NADH + H+ (R01248, EC 1.5.1.2). Catalysed by pyrroline-5-carboxylate reductase: BWZ22_08990, BWZ22_12925. Alternatively: L-Proline + NADP+ <=> (S)-1-Pyrroline-5-carboxylate + NADPH + H+ (R01251, EC 1.5.1.2). Catalysed by pyrroline-5-carboxylate reductase: BWZ22_08990, BWZ22_12925.
(4) L-Proline <=> (S)-1-Pyrroline-5-carboxylate. L-Proline + Quinone <=> (S)-1-Pyrroline-5-carboxylate + Hydroquinone (R01253, EC 1.5.5.2). Catalysed by proline dehydrogenase: BWZ22_14655.

## UDP-GalNAcA biosynthesis, UDP-GlcNAc => UDP-GalNAcA (module M01036, complete in this genome)
(1) UDP-N-acetyl-alpha-D-glucosamine <=> UDP-N-acetyl-2-amino-2-deoxy-D-glucuronate. UDP-N-acetyl-alpha-D-glucosamine + 2 NAD+ + H2O <=> UDP-N-acetyl-2-amino-2-deoxy-D-glucuronate + 2 NADH + 2 H+ (R00421, EC 1.1.1.136). Catalysed by UDP-N-acetyl-D-glucosamine/UDP-N-acetyl-D-galactosamine dehydrogenase: BWZ22_14700.
(2) UDP-N-acetyl-2-amino-2-deoxy-D-glucuronate <=> UDP-N-acetyl-D-galactosaminuronic acid (R08706, EC 5.1.3.45). Catalysed by UDP-N-acetylglucosamine/UDP-N-acetyl-alpha-D-glucosaminouronate 4-epimerase: BWZ22_14695.
(3) From the substrate of step 1: UDP-N-acetyl-alpha-D-glucosamine <=> UDP-N-acetyl-D-galactosamine (R00418, EC 5.1.3.7). Catalysed by UDP-N-acetylglucosamine/UDP-N-acetyl-alpha-D-glucosaminouronate 4-epimerase: BWZ22_14695.
(4) UDP-N-acetyl-D-galactosamine <=> UDP-N-acetyl-D-galactosaminuronic acid. UDP-N-acetyl-D-galactosamine + 2 NAD+ + H2O <=> UDP-N-acetyl-D-galactosaminuronic acid + 2 NADH + 2 H+ (R06894, EC 1.1.1.-). Catalysed by UDP-N-acetyl-D-glucosamine/UDP-N-acetyl-D-galactosamine dehydrogenase: BWZ22_14700.

## Serine biosynthesis, glycerate-3P => serine (module M00020, complete in this genome)
(1) 3-Phospho-D-glycerate <=> 3-Phosphonooxypyruvate. 3-Phospho-D-glycerate + NAD+ <=> 3-Phosphonooxypyruvate + NADH + H+ (R01513, EC 1.1.1.95). Catalysed by D-3-phosphoglycerate dehydrogenase / 2-oxoglutarate reductase: BWZ22_00420, BWZ22_05925.
(2) 3-Phosphonooxypyruvate <=> O-Phospho-L-serine. O-Phospho-L-serine + 2-Oxoglutarate <=> 3-Phosphonooxypyruvate + L-Glutamate (R04173, EC 2.6.1.52). Catalysed by phosphoserine aminotransferase: BWZ22_00415.
(3) O-Phospho-L-serine <=> L-Serine. O-Phospho-L-serine + H2O <=> L-Serine + Orthophosphate (R00582, EC 3.1.3.3). Catalysed by phosphoserine phosphatase: BWZ22_15770.

## C10-C20 isoprenoid biosynthesis, bacteria (module M00364, complete in this genome)
(1) Dimethylallyl diphosphate + Isopentenyl diphosphate <=> Geranyl diphosphate. Dimethylallyl diphosphate + Isopentenyl diphosphate <=> Diphosphate + Geranyl diphosphate (R01658, EC 2.5.1.1). Catalysed by geranylgeranyl diphosphate synthase, type II: BWZ22_05575.
(2) Geranyl diphosphate + Isopentenyl diphosphate <=> trans,trans-Farnesyl diphosphate. Geranyl diphosphate + Isopentenyl diphosphate <=> Diphosphate + trans,trans-Farnesyl diphosphate (R02003, EC 2.5.1.10). Catalysed by geranylgeranyl diphosphate synthase, type II: BWZ22_05575.
(3) trans,trans-Farnesyl diphosphate + Isopentenyl diphosphate <=> Geranylgeranyl diphosphate. trans,trans-Farnesyl diphosphate + Isopentenyl diphosphate <=> Diphosphate + Geranylgeranyl diphosphate (R02061, EC 2.5.1.29). Catalysed by geranylgeranyl diphosphate synthase, type II: BWZ22_05575.

## Proline biosynthesis, glutamate => proline (module M00015, complete in this genome)
(1) L-Glutamate <=> L-Glutamyl 5-phosphate. ATP + L-Glutamate <=> ADP + L-Glutamyl 5-phosphate (R00239, EC 2.7.2.11). Catalysed by glutamate 5-kinase: BWZ22_09005, BWZ22_12930.
(2) L-Glutamyl 5-phosphate <=> L-Glutamate 5-semialdehyde. L-Glutamate 5-semialdehyde + Orthophosphate + NADP+ <=> L-Glutamyl 5-phosphate + NADPH + H+ (R03313, EC 1.2.1.41). Catalysed by glutamate-5-semialdehyde dehydrogenase: BWZ22_09000.
(3) L-Glutamate 5-semialdehyde <=> (S)-1-Pyrroline-5-carboxylate. L-Glutamate 5-semialdehyde <=> (S)-1-Pyrroline-5-carboxylate + H2O (R03314). Non-enzymatic.
(4) (S)-1-Pyrroline-5-carboxylate <=> L-Proline. Reaction R01251 (BWZ22_08990, BWZ22_12925), as in step 3 of module M00972.

## Phosphatidylethanolamine (PE) biosynthesis, PA => PS => PE (module M00093, complete in this genome)
(1) Phosphatidate <=> CDP-diacylglycerol. CTP + Phosphatidate <=> Diphosphate + CDP-diacylglycerol (R01799, EC 2.7.7.41). Catalysed by phosphatidate cytidylyltransferase: BWZ22_01320.
(2) CDP-diacylglycerol <=> Phosphatidylserine. CDP-diacylglycerol + L-Serine <=> CMP + Phosphatidylserine (R01800, EC 2.7.8.8). Catalysed by CDP-diacylglycerol---serine O-phosphatidyltransferase: BWZ22_01420.
(3) Phosphatidylserine <=> Phosphatidylethanolamine. Phosphatidylserine <=> Phosphatidylethanolamine + CO2 (R02055, EC 4.1.1.65). Catalysed by phosphatidylserine decarboxylase: BWZ22_01325.

## Glycogen biosynthesis, glucose-1P => glycogen/starch (module M00854, complete in this genome)
(1) D-Glucose 1-phosphate <=> UDP-glucose. Reaction R00289. No gene is listed for this step.
(2) UDP-glucose <=> Amylose. Reaction R00292. No gene is listed for this step.
(3) From the substrate of step 1: D-Glucose 1-phosphate <=> ADP-glucose. ATP + D-Glucose 1-phosphate <=> Diphosphate + ADP-glucose (R00948, EC 2.7.7.27). Catalysed by glucose-1-phosphate adenylyltransferase: BWZ22_06680.
(4) ADP-glucose <=> Amylose. ADP-glucose + Amylose <=> ADP + Amylose (R02421, EC 2.4.1.21). Catalysed by starch synthase: BWZ22_07855.
(5) Amylose <=> Starch (R02110, EC 2.4.1.18). Catalysed by 1,4-alpha-glucan branching enzyme: BWZ22_06690.

## GDP-Man biosynthesis, Fru-6P => GDP-Man (module M01000, complete in this genome)
(1) D-Fructose 6-phosphate <=> D-Mannose 6-phosphate. D-Mannose 6-phosphate <=> D-Fructose 6-phosphate (R00772, EC 5.3.1.8). Catalysed by mannose-6-phosphate isomerase: BWZ22_02960, BWZ22_10070.
(2) D-Mannose 6-phosphate <=> D-Mannose 1-phosphate (R01818, EC 5.4.2.8). Catalysed by phosphomannomutase: BWZ22_13865.
(3) D-Mannose 1-phosphate <=> GDP-mannose. GTP + D-Mannose 1-phosphate <=> Diphosphate + GDP-mannose (R00885, EC 2.7.7.13). Catalysed by mannose-1-phosphate guanylyltransferase: BWZ22_03795.

## Phosphate acetyltransferase-acetate kinase pathway, acetyl-CoA => acetate (module M00579, complete in this genome)
(1) Acetyl-CoA <=> Acetyl phosphate. Acetyl-CoA + Orthophosphate <=> CoA + Acetyl phosphate (R00230, EC 2.3.1.8). Catalysed by phosphate acetyltransferase: BWZ22_09495.
(2) Acetyl phosphate <=> Acetate. ATP + Acetate <=> ADP + Acetyl phosphate (R00315, EC 2.7.2.1). Catalysed by acetate kinase: BWZ22_09490.

## CAM (Crassulacean acid metabolism), light (module M00169, complete in this genome)
(1) (S)-Malate <=> Pyruvate + CO2. (S)-Malate + NADP+ <=> Pyruvate + CO2 + NADPH + H+ (R00216, EC 1.1.1.40). Catalysed by malate dehydrogenase (oxaloacetate-decarboxylating)(NADP+): BWZ22_08330.
(2) Pyruvate <=> Phosphoenolpyruvate. ATP + Pyruvate + Orthophosphate <=> AMP + Phosphoenolpyruvate + Diphosphate (R00206, EC 2.7.9.1). Catalysed by pyruvate, orthophosphate dikinase: BWZ22_10985.

## Tetrahydrofolate biosynthesis, GTP => THF (module M00126, partly present)
(1) GTP <=> Formamidopyrimidine nucleoside triphosphate. GTP + H2O <=> Formamidopyrimidine nucleoside triphosphate (R00428, EC 3.5.4.16). Catalysed by GTP cyclohydrolase IA: BWZ22_00460, BWZ22_00825, BWZ22_11365, BWZ22_15585.
